Lactobacillus rhamnosus Lc 705 (Tjmoutinho/Lactobacillus): Valine, leucine and isoleucine degradation
Organism: Lacticaseibacillus rhamnosus Lc 705
4 reactions and 2 genes.
The model file names no subsystems; reactions are grouped by the subsystem or pathway that their identifiers have in BiGG, VMH, KEGG or MetaCyc, so a group may be only a fragment of its pathway.

reaction | equation | compartment | EC | gene rule | PMID
L-Isoleucine:2-oxoglutarate aminotransferase | 2-Oxoglutarate + L-Isoleucine ⇌ L-Glutamate + 3MOP | cytosol | 2.6.1.42 | 568704_._3_._peg_._1876 | -
L-Valine:2-oxoglutarate aminotransferase | 2-Oxoglutarate + L-Valine ⇌ L-Glutamate + 3-Methyl-2-oxobutanoate | cytosol | 2.6.1.42, 2.6.1.6 | 568704_._3_._peg_._1876 | -
L-Leucine:2-oxoglutarate aminotransferase | 2-Oxoglutarate + L-Leucine ⇌ L-Glutamate + 4MOP | cytosol | 2.6.1.42, 2.6.1.6, 2.6.1.67 | 568704_._3_._peg_._1876 | -
acetyl-CoA:propanoyl-CoA 2-C-acetyltransferase | Acetyl-CoA + Propionyl-CoA ⇌ CoA + 2-Methylacetoacetyl-CoA | cytosol | 2.3.1.16, 2.3.1.9 | 568704_._3_._peg_._1688 | -

Genes: 568704_._3_._peg_._1876, 568704_._3_._peg_._1688